A KEGG organism pathway
Organism: Nostoc sp. UHCC 0702 (Prokaryotes > Bacteria > Cyanobacteriota > Nostoc)
The steps and any description are KEGG's general ones. This genome's genes are matched to them by orthology.
Only part of this genome's gene assignments is listed here.

Reaction sequence 1 (genes listed for only part of it)
Step 1: Ammonia => L-Glutamine. ATP + L-Glutamate + Ammonia <=> ADP + Orthophosphate + L-Glutamine (R00253, EC 6.3.1.2). Catalysed by glutamine synthetase: glnA (JYQ62_04860).
Step 2: L-Glutamine => Carbamoyl phosphate. 2 ATP + L-Glutamine + HCO3- + H2O <=> 2 ADP + Orthophosphate + L-Glutamate + Carbamoyl phosphate (R00575, EC 6.3.5.5). Catalysed by carbamoyl-phosphate synthase large subunit: carB (JYQ62_37210); carbamoyl-phosphate synthase small subunit: carA (JYQ62_17830).
Step 3: Carbamoyl phosphate => L-Citrulline. Carbamoyl phosphate + L-Ornithine <=> Orthophosphate + L-Citrulline (R01398, EC 2.1.3.3). Catalysed by ornithine carbamoyltransferase: argF (JYQ62_03075).
Step 4: L-Citrulline => N-(L-Arginino)succinate. Reaction R01954.
Step 5: N-(L-Arginino)succinate => L-Arginine. N-(L-Arginino)succinate <=> Fumarate + L-Arginine (R01086, EC 4.3.2.1). Catalysed by argininosuccinate lyase: argH (JYQ62_37515).
Step 6: L-Arginine => CO2 + Ammonia. Reaction R13308.

Further reactions
- N-Acetyl-L-glutamate => N-Acetyl-L-glutamate 5-phosphate. ATP + N-Acetyl-L-glutamate <=> ADP + N-Acetyl-L-glutamate 5-phosphate (R02649, EC 2.7.2.8). Catalysed by acetylglutamate kinase: argB (JYQ62_36525).
- L-Glutamine => Ammonia. L-Glutamine + H2O <=> L-Glutamate + Ammonia (R00256, EC 3.5.1.2, 6.3.5.5). Catalysed by glutaminase: glsA (JYQ62_14075); carbamoyl-phosphate synthase large subunit: carB; carbamoyl-phosphate synthase small subunit: carA; phosphoribosylformylglycinamidine synthase subunit PurQ / glutaminase: purQ (JYQ62_01475).
- Urea => Ammonia + HCO3-. Urea + 2 H2O <=> HCO3- + 2 Ammonia (R13420, EC 3.5.1.5). Catalysed by urease subunit alpha: ureC (JYQ62_14740); urease subunit gamma: ureA (JYQ62_14785).

The pathway described above: Arginine biosynthesis - Nostoc sp. UHCC 0702
KEGG pathway nosu00220
Class: Metabolism > Amino acid metabolism

Modules complete in this genome
- Ornithine biosynthesis, glutamate => ornithine (M00028)
- Ornithine-ammonia cycle (M00978)
